A KEGG organism pathway
Organism: Mycobacterium tuberculosis CDC1551 (Prokaryotes > Bacteria > Actinomycetota > Mycobacterium)
Projected from a reference pathway through KEGG orthologs, so not all of it need apply to this organism.

Genes:
* mfd (MT1048): transcription-repair coupling factor [K03723; EC 5.6.2.4]
* uvrA (MT1675): excinuclease ABC, subunit A [K03701]
* uvrB (MT1669): excinuclease ABC, subunit B [K03702]
* uvrC (MT1463): excinuclease ABC, subunit C [K03703]
* pcrA (MT0976): ATP-dependent helicase PcrA [K03657; EC 5.6.2.4]
* MT3291: ATP-dependent DNA helicase [K03657; EC 5.6.2.4]
* MT3295: helicase, UvrD/Rep family [K03657; EC 5.6.2.4]
* polA (MT1665): DNA polymerase I [K02335; EC 2.7.7.7]
* lig (MT3094): DNA ligase [K01972; EC 6.5.1.2]
* MT0884: ATP-dependent DNA helicase, putative [K10843; EC 5.6.2.4]

Name of this pathway: Nucleotide excision repair - Mycobacterium tuberculosis CDC1551
KEGG pathway mtc03420
Class: Genetic Information Processing > Replication and repair

Nucleotide excision repair (NER) is a mechanism to recognize and repair bulky DNA damage caused by compounds, environmental carcinogens, and exposure to UV-light. In humans hereditary defects in the NER pathway are linked to at least three diseases: xeroderma pigmentosum (XP), Cockayne syndrome (CS), and trichothiodystrophy (TTD). The repair of damaged DNA involves at least 30 polypeptides within two different sub-pathways of NER known as transcription-coupled repair (TCR-NER) and global genome repair (GGR-NER). TCR refers to the expedited repair of lesions located in the actively transcribed strand of genes by RNA polymerase II (RNAP II). In GGR-NER the first step of damage recognition involves XPC-hHR23B complex together with XPE complex (in prokaryotes, uvrAB complex). The following steps of GGR-NER and TCR-NER are similar.
